D-galactose degradation I (Leloir pathway) in Hoylesella buccalis ATCC 35310
Subsystem of Generated by homology with MetaCyc database (JunGeng/Microbiota-D3), a genome-scale metabolic model of Hoylesella buccalis ATCC 35310. It holds 4 reactions and 5 genes.

1. mutarotase;galactose-1-epimerase;Aldose 1-epimerase;aldose-1-epimerase (ALDOSE1EPIM-RXN), EC 5.1.3.3
   beta-D-galactopyranose ⇌ alpha-D-galactopyranose  (system)
   Genes: WP_004349507.1 or WP_004349511.1

2. galactokinase (GALACTOKIN-RXN), EC 2.7.1.6
   alpha-D-galactopyranose + ATP ⇌ ADP + alpha-D-galactose 1-phosphate + H+  (system)
   Genes: galK

3. UDP-glucose 4-epimerase;UDP-galactose 4-epimerase;UDP-D-glucose/UDP-D-galactose 4-epimerase;UDP-glucose-4-epimerase (UDPGLUCEPIM-RXN), EC 5.1.3.2
   UDP-alpha-D-glucose ⇌ UDP-alpha-D-galactose  (system)
   Genes: WP_004349546.1

4. phosphoglucomutase;alpha-phosphoglucomutase (PHOSPHOGLUCMUT-RXN), EC 5.4.2.2
   alpha-D-glucopyranose 1-phosphate ⇌ D-glucose-6-phosphate  (system)
   Genes: WP_004347703.1